One subsystem of KBase model GCF_000020145.1, a genome-scale metabolic model of Elusimicrobium minutum Pei191: 11 reactions and 9 genes.
The model file names no subsystems; reactions are grouped by the subsystem or pathway that their identifiers have in BiGG, VMH, KEGG or MetaCyc, so a group may be only a fragment of its pathway.

1. 5-Amino-2-oxopentanoate:2-oxoglutarate aminotransferase, EC 2.6.1.9
   2-Oxoglutarate + L-histidinol-phosphate ⇌ L-Glutamate + imidazole acetol-phosphate  (cytosol)
   Genes: EMIN_RS03665

2. 5-Formiminotetrahydrofolate:L-glutamate N-formiminotransferase, EC 2.1.2.5
   L-Glutamate + 5-Formiminotetrahydrofolate ⇌ Tetrahydrofolate + N-Formimino-L-glutamate  (cytosol)
   Genes: EMIN_RS02740

3. 1-(5-phospho-D-ribosyl)-ATP:diphosphate phospho-alpha-D-ribosyl-transferase, EC 2.4.2.17
   ATP + PRPP → PPi + H+ + Phosphoribosyl-ATP  (cytosol)
   Genes: EMIN_RS03675

4. Phosphoribosyl-ATP pyrophosphohydrolase, EC 3.6.1.31
   H2O + Phosphoribosyl-ATP → PPi + 2 H+ + Phosphoribosyl-AMP  (cytosol)
   Genes: EMIN_RS03695

5. 1-(5-phospho-D-ribosyl)-AMP 1,6-hydrolase, EC 3.5.4.19
   H2O + Phosphoribosyl-AMP ⇌ phosphoribosylformiminoaicar-phosphate  (cytosol)
   Genes: EMIN_RS03695

6. N-(5'-Phospho-D-ribosylformimino)-5-amino-1- (5''-phospho-D-ribosyl)-4-imidazolecarboxamide ketol-isomerase, EC 5.3.1.16
   H+ + phosphoribosylformiminoaicar-phosphate ⇌ phosphoribulosylformimino-AICAR-phosphate  (cytosol)
   Genes: EMIN_RS03690

7. Imidazole-glycerol-3-phosphate synthase, EC 2.4.2.-, 4.1.3.-, 4.3.2.10
   L-Glutamine + phosphoribulosylformimino-AICAR-phosphate → L-Glutamate + 2 H+ + D-erythro-imidazol-glycerol-phosphate + AICAR  (cytosol)
   Genes: EMIN_RS07630 and EMIN_RS07635

8. D-erythro-1-(Imidazol-4-yl)glycerol 3-phosphate hydro-lyase, EC 4.2.1.19
   D-erythro-imidazol-glycerol-phosphate → H2O + imidazole acetol-phosphate  (cytosol)
   Genes: EMIN_RS03685

9. L-Histidinol-phosphate phosphohydrolase, EC 3.1.3.15
   H2O + L-histidinol-phosphate → Phosphate + L-Histidinol  (cytosol)
   Genes: EMIN_RS03685

10. L-Histidinol:NAD+ oxidoreductase, EC 1.1.1.23
   NAD + L-Histidinol ⇌ NADH + H+ + L-Histidinal  (cytosol)
   Genes: EMIN_RS03680

11. L-Histidinal:NAD+ oxidoreductase, EC 1.1.1.23
   H2O + NAD + L-Histidinal → NADH + 2 H+ + L-Histidine  (cytosol)
   Genes: EMIN_RS03680

Genes: EMIN_RS03665, EMIN_RS03675, EMIN_RS03685, EMIN_RS03680, EMIN_RS03695, EMIN_RS03690, EMIN_RS07630, EMIN_RS07635, EMIN_RS02740

Subsystem: Histidine metabolism